Glycolysis / Gluconeogenesis in an organism or community that the file does not name
Subsystem of E. coli iJR904 (bioasp/meneco-pp), a genome-scale metabolic model of an organism or community that the file does not name. It holds 13 reactions.
The model file names no subsystems; reactions are grouped by the subsystem or pathway that their identifiers have in BiGG, VMH, KEGG or MetaCyc, so a group may be only a fragment of its pathway.

reaction | equation | compartment | EC | gene rule | PMID
ENO: Enolase | D-Glycerate 2-phosphate <-> Phosphoenolpyruvate + H2O | cytosol | 4.2.1.11 | - | -
PYK: Pyruvate kinase | ADP C10H12N5O10P2 + H+ + Phosphoenolpyruvate -> Pyruvate + ATP C10H12N5O13P3 | cytosol | 2.7.1.40 | - | -
PPS: Phosphoenolpyruvate synthase | ATP C10H12N5O13P3 + H2O + Pyruvate -> Phosphoenolpyruvate + 2 H+ + Phosphate + AMP C10H12N5O7P | cytosol | 2.7.9.2 | - | -
F6PA: Fructose 6-phosphate aldolase | D-Fructose 6-phosphate <-> Glyceraldehyde 3-phosphate + Dihydroxyacetone | cytosol | 4.1.2 | - | -
FBA: Fructose-bisphosphate aldolase | D-Fructose 1,6-bisphosphate <-> Glyceraldehyde 3-phosphate + Dihydroxyacetone phosphate | cytosol | 4.1.2.13 | - | -
GAPD: Glyceraldehyde-3-phosphate dehydrogenase | Glyceraldehyde 3-phosphate + NAD+ + Phosphate <-> H+ + 3-Phospho-D-glyceroyl phosphate + NADH | cytosol | 1.2.1.12, 1.2.1.59 | - | -
PGK: Phosphoglycerate kinase | 3-Phospho-D-glycerate + ATP C10H12N5O13P3 <-> ADP C10H12N5O10P2 + 3-Phospho-D-glyceroyl phosphate | cytosol | 2.7.2.3 | - | -
G1PPpp: Glucose-1-phosphatase | D-Glucose 1-phosphate + H2O -> glc-D + Phosphate | periplasm | 3.1.3.10 | - | -
GLCP2: Glycogen phosphorylase | Branching glycogen + Phosphate -> D-Glucose 1-phosphate | cytosol | 2.4.1.1 | - | -
GLDBRAN2: Glycogen debranching enzyme (bglycogen -> glycogen) | Branching glycogen -> Glycogen C6H10O5 | cytosol | 2.4.1.18 | - | -
HEX1: Hexokinase (D-glucose:ATP) | ATP C10H12N5O13P3 + glc-D -> ADP C10H12N5O10P2 + H+ + D-Glucose 6-phosphate | cytosol | 2.7.1.1, 2.7.1.2 | - | -
PFK: Phosphofructokinase | ATP C10H12N5O13P3 + D-Fructose 6-phosphate -> ADP C10H12N5O10P2 + H+ + D-Fructose 1,6-bisphosphate | cytosol | 2.7.1.11 | - | -
PGM: Phosphoglycerate mutase | D-Glycerate 2-phosphate <-> 3-Phospho-D-glycerate | cytosol | 5.4.2.1, 5.4.2.11, 5.4.2.12 | - | -